One subsystem of G2R14 (sirno/niche_expansion_data), a genome-scale metabolic model of an organism or community that the file does not name: 30 reactions and 9 genes.
The model file names no subsystems; reactions are grouped by the subsystem or pathway that their identifiers have in BiGG, VMH, KEGG or MetaCyc, so a group may be only a fragment of its pathway.

1. 1,4-alpha-D-glucan transport via diffusion (extracellular to periplasm) irreversible, EC 2.4.1.161
   1,4-alpha-D-glucan [extracellular space] -> 1,4-alpha-D-glucan [periplasm]

2. 3-methylbutanoic acid transport via diffusion (extracellular to periplasm)
   3-Methylbutanoic acid [extracellular space] <-> 3-Methylbutanoic acid [periplasm]
   Genes: SEED_fig_6666666_304744_peg_2686 or SEED_fig_6666666_304744_peg_3003

3. 4-hydroxybenzaldehyde transport via diffusion (extracellular to periplasm)
   4-Hydroxybenzaldehyde [extracellular space] <-> 4-Hydroxybenzaldehyde [periplasm]
   Genes: SEED_fig_6666666_304744_peg_2686 or SEED_fig_6666666_304744_peg_3003

4. 4-Hydroxybenzoate transport (extracellular)
   4-Hydroxybenzoate [extracellular space] <-> 4-Hydroxybenzoate [periplasm]
   Genes: SEED_fig_6666666_304744_peg_2686 or SEED_fig_6666666_304744_peg_3003

5. Arsenate transporter (extracellular to periplasm)
   Arsenate [extracellular space] <-> Arsenate [periplasm]
   Genes: SEED_fig_6666666_304744_peg_2686 or SEED_fig_6666666_304744_peg_3003

6. Butanol transport via diffusion (extracellular to periplasm)
   Butanol [extracellular space] <-> Butanol [periplasm]
   Genes: SEED_fig_6666666_304744_peg_2686 or SEED_fig_6666666_304744_peg_3003

7. Chloramphenicol transport via TolC system
   Chloramphenicol [periplasm] + H+ [periplasm] -> H+ [cytosol] + Chloramphenicol [extracellular space]
   Genes: SEED_fig_6666666_304744_peg_3855 or (SEED_fig_6666666_304744_peg_1173 and SEED_fig_6666666_304744_peg_1792) or (SEED_fig_6666666_304744_peg_1173 and SEED_fig_6666666_304744_peg_3855)

8. Cromate transport via diffusion (extracellular to periplasm)
   Chromate [extracellular space] <-> Chromate [periplasm]
   Genes: SEED_fig_6666666_304744_peg_2686 or SEED_fig_6666666_304744_peg_3003

9. Doxorubicin transport via TolC system
   Doxorubicin [periplasm] + H+ [periplasm] -> H+ [cytosol] + Doxorubicin [extracellular space]
   Genes: SEED_fig_6666666_304744_peg_3855 or (SEED_fig_6666666_304744_peg_1173 and SEED_fig_6666666_304744_peg_1792) or (SEED_fig_6666666_304744_peg_1173 and SEED_fig_6666666_304744_peg_3855)

10. Ferric-dicitrate transport via ton system (extracellular)
   Fe(III)dicitrate [extracellular space] + H+ [periplasm] -> H+ [cytosol] + Fe(III)dicitrate [periplasm]
   Genes: SEED_fig_6666666_304744_peg_121 or (SEED_fig_6666666_304744_peg_120 and SEED_fig_6666666_304744_peg_121)

11. Fusidic acid transport via TolC system
   Fusidic acid [periplasm] + H+ [periplasm] -> H+ [cytosol] + Fusidic acid [extracellular space]
   Genes: SEED_fig_6666666_304744_peg_3855 or (SEED_fig_6666666_304744_peg_1173 and SEED_fig_6666666_304744_peg_1792) or (SEED_fig_6666666_304744_peg_1173 and SEED_fig_6666666_304744_peg_3855)

12. Guanine transport via diffusion (extracellular to periplasm)
   Guanine [extracellular space] <-> Guanine [periplasm]
   Genes: SEED_fig_6666666_304744_peg_2686 or SEED_fig_6666666_304744_peg_3003

13. Bicarbonate transport via diffusion (extracellular to periplasm)
   Bicarbonate [extracellular space] <-> Bicarbonate [periplasm]

14. 4-hydroxyphenylacetate transport via diffusion (extracellular to periplasm)
   4-Hydroxyphenylacetate [extracellular space] <-> 4-Hydroxyphenylacetate [periplasm]
   Genes: SEED_fig_6666666_304744_peg_3936

15. L-cysteate transport via ABC system  (extracellular to periplasm)
   L-Cysteate [extracellular space] <-> L-Cysteate [periplasm]
   Genes: SEED_fig_6666666_304744_peg_2686 or SEED_fig_6666666_304744_peg_3003

16. Maltohexaose transport via diffusion (extracellular to periplasm) irreversible
   Maltohexaose [extracellular space] -> Maltohexaose [periplasm]

17. MaltoseMaltotriose transport via diffusion (extracellular to periplasm) irreversible
   Maltose [extracellular space] -> Maltose [periplasm]

18. Minocycline transport via TolC system
   H+ [periplasm] + Minocycline [periplasm] -> H+ [cytosol] + Minocycline [extracellular space]
   Genes: SEED_fig_6666666_304744_peg_3855 or (SEED_fig_6666666_304744_peg_1173 and SEED_fig_6666666_304744_peg_1792) or (SEED_fig_6666666_304744_peg_1173 and SEED_fig_6666666_304744_peg_3855)

19. Nitrogen exchange, diffusion (extra-organism to periplasm)
   Nitrogen [extracellular space] <-> Nitrogen [periplasm]
   Genes: SEED_fig_6666666_304744_peg_2686 or SEED_fig_6666666_304744_peg_3003

20. Oxalate:Formate antiporter (extracellular to periplasm)
   Oxalate [extracellular space] <-> Oxalate [periplasm]
   Genes: SEED_fig_6666666_304744_peg_2686 or SEED_fig_6666666_304744_peg_3003

21. Protoheme transport irreversible out via diffusion (periplasm to extracellular)
   Protoheme [periplasm] -> Protoheme [extracellular space]

22. P Xylt1
   P-methyltoluene [extracellular space] <-> P-methyltoluene [periplasm]

23. Salmochelin S4 Fe III transport via ton system extracellular
   H+ [periplasm] + Salmochelin-S4-Fe-III [extracellular space] -> H+ [cytosol] + Salmochelin-S4-Fe-III [periplasm]
   Genes: SEED_fig_6666666_304744_peg_121 or (SEED_fig_6666666_304744_peg_120 and SEED_fig_6666666_304744_peg_121) or (SEED_fig_6666666_304744_peg_121 and SEED_fig_6666666_304744_peg_711) or (SEED_fig_6666666_304744_peg_120 and SEED_fig_6666666_304744_peg_121 and SEED_fig_6666666_304744_peg_711)

24. Toluene  outer membrane porin transport
   Toluene [extracellular space] <-> Toluene [periplasm]
   Genes: SEED_fig_6666666_304744_peg_2686 or SEED_fig_6666666_304744_peg_3003

25. Tetracycline transport via TolC system
   H+ [periplasm] + Tetracycline [periplasm] -> H+ [cytosol] + Tetracycline [extracellular space]
   Genes: SEED_fig_6666666_304744_peg_3855 or (SEED_fig_6666666_304744_peg_1173 and SEED_fig_6666666_304744_peg_1792) or (SEED_fig_6666666_304744_peg_1173 and SEED_fig_6666666_304744_peg_3855)

26. Vanillate transport via diffusion  extracellular to periplasm
   Vanillate [extracellular space] <-> Vanillate [periplasm]

27. Novobiocin transport via diffusion (extracellular to periplasm)
   Novobiocin [extracellular space] <-> Novobiocin [periplasm]
   Genes: none (spontaneous)

28. Novobiocin transport via TolC system
   H+ [periplasm] + Novobiocin [periplasm] -> H+ [cytosol] + Novobiocin [extracellular space]
   Genes: SEED_fig_6666666_304744_peg_3855 or (SEED_fig_6666666_304744_peg_1173 and SEED_fig_6666666_304744_peg_1792) or (SEED_fig_6666666_304744_peg_1173 and SEED_fig_6666666_304744_peg_3855)

29. Rifampin transport via diffusion (extracellular to periplasm)
   Rifampin [extracellular space] <-> Rifampin [periplasm]
   Genes: none (spontaneous)

30. Rifampin transport via TolC system
   H+ [periplasm] + Rifampin [periplasm] -> H+ [cytosol] + Rifampin [extracellular space]
   Genes: SEED_fig_6666666_304744_peg_3855 or (SEED_fig_6666666_304744_peg_1173 and SEED_fig_6666666_304744_peg_1792) or (SEED_fig_6666666_304744_peg_1173 and SEED_fig_6666666_304744_peg_3855)

Subsystem: Transport, Outer Membrane